iSbBS512_1146 (pascalaldo/bigg_models_data), a genome-scale metabolic model of an organism or community that the file does not name: subsystems with one or two reactions

Alternate Carbon metabolism
- 2,4-Dihydroxyhept-2-enedioate → Succinic semialdehyde + Pyruvate in the cytosol. 2,4-dihydroxyhept-2-ene-1,7-dioic acid aldolase (EC 4.1.2, 4.1.2.52), encoded by SbBS512_E4885 and rhmA.

Transport Outer Membrane
- Salmochelin-S4-Fe-III [extracellular space] + H+ [periplasm] → H+ [cytosol] + Salmochelin-S4-Fe-III [periplasm]. Salmochelin S4 Fe III transport via ton system extracellular, encoded by (SbBS512_E0485) and (SbBS512_E1421 and SbBS512_E3433 and SbBS512_E3434).

Histidine metabolism
- H2O + Urocanate → 4-Imidazolone-5-propanoate in the cytosol. urocanate hydratase, no gene assigned. Closed in the default model.

Translation
- alpha-D-Ribose 5-phosphate + 2 H+ + Uracil → Pseudouridine 5-phosphate + H2O in the cytosol. Pseudouridylate synthase, encoded by SbBS512_E2975.

Tryptophan metabolism
- L-Tryptophan + 2-Oxoglutarate ⇌ Indolepyruvate + L-Glutamate in the cytosol. tryptophan transaminase (EC 2.6.1.27), encoded by SbBS512_E4541.

Lysine Metabolism
- 2 H2O + NAD+ + Piperideine → 5-Aminopentanoate + H+ + NADH in the cytosol. Piperideine dehydrogenase (EC 1.5.1), encoded by SbBS512_E3233.
- ATP + CoA + Glutarate → ADP + Glutaryl-CoA + Phosphate in the cytosol. glutaryl-CoA synthetase (EC 6.2.1.6), encoded by SbBS512_E0648.

Benzoate degradation
- 3-Oxoadipyl-CoA + CoA → Acetyl-CoA + Succinyl-CoA in the cytosol. 3-oxoadipyl-CoA thiolase (EC 2.3.1.16, 2.3.1.174), encoded by SbBS512_E3016.

purine metabolism
- ATP + dAMP ⇌ ADP + dADP in the cytosol. adenylate kinase, encoded by SbBS512_E0406.